AGORA 1.03 Bifidobacterium longum NCC2705: Terpenoid backbone biosynthesis
Organism: Bifidobacterium longum NCC2705
10 reactions and 7 genes.

reaction | equation | compartment | EC | gene rule | PMID
DXPS: 1-deoxy-D-xylulose 5-phosphate synthase | Glyceraldehyde 3-phosphate + proton + pyruvate -> carbon dioxide + 1-deoxy-D-xylulose 5-phosphate | cytosol | 2.2.1.7 | 206672.9.peg.842 | -
DXPRIr: 1-deoxy-D-xylulose reductoisomerase, reversible | 1-deoxy-D-xylulose 5-phosphate + proton + Nicotinamide adenine dinucleotide phosphate - reduced <-> 2-C-methyl-D-erythritol 4-phosphate + Nicotinamide adenine dinucleotide phosphate | cytosol | - | 206672.9.peg.104 | -
MEPCT: 2-C-methyl-D-erythritol 4-phosphate cytidylyltransferase | 2-C-methyl-D-erythritol 4-phosphate + CTP + proton -> 4-(cytidine 5-diphospho)-2-C-methyl-D-erythritol + Diphosphate | cytosol | 2.7.7.60 | 206672.9.peg.1063 | -
CDPMEK: 4-(cytidine 5-diphospho)-2-C-methyl-D-erythritol kinase | 4-(cytidine 5-diphospho)-2-C-methyl-D-erythritol + ATP -> 2-phospho-4-(cytidine 5-diphospho)-2-C-methyl-D-erythritol + ADP + proton | cytosol | 2.7.1.148 | 206672.9.peg.1387 | -
MECDPS: 2-C-methyl-D-erythritol 2,4-cyclodiphosphate synthase | 2-phospho-4-(cytidine 5-diphospho)-2-C-methyl-D-erythritol -> 2-C-methyl-D-erythritol 2,4-cyclodiphosphate + CMP | cytosol | 4.6.1.12 | 206672.9.peg.699 | -
MECDPDH2: 2C-methyl-D-erythritol 2,4 cyclodiphosphate dehydratase | 2-C-methyl-D-erythritol 2,4-cyclodiphosphate + Nicotinamide adenine dinucleotide - reduced -> 1-hydroxy-2-methyl-2-(E)-butenyl 4-diphosphate + Water + Nicotinamide adenine dinucleotide | cytosol | - | 206672.9.peg.105 | -
DMPPS: 1-hydroxy-2-methyl-2-(E)-butenyl 4-diphosphate reductase (dmpp) | 1-hydroxy-2-methyl-2-(E)-butenyl 4-diphosphate + proton + Nicotinamide adenine dinucleotide - reduced -> Dimethylallyl diphosphate + Water + Nicotinamide adenine dinucleotide | cytosol | 1.17.1.2 | 206672.9.peg.218 | -
DMPPS2r: 4-hydroxy-3-methylbut-2-enyl diphosphate reductase (NADP), reversible | 1-hydroxy-2-methyl-2-(E)-butenyl 4-diphosphate + proton + Nicotinamide adenine dinucleotide phosphate - reduced <-> Dimethylallyl diphosphate + Water + Nicotinamide adenine dinucleotide phosphate | cytosol | - | 206672.9.peg.218 | -
IPDPS: 1-hydroxy-2-methyl-2-(E)-butenyl 4-diphosphate reductase (ipdp) | 1-hydroxy-2-methyl-2-(E)-butenyl 4-diphosphate + proton + Nicotinamide adenine dinucleotide - reduced -> Water + Isopentenyl diphosphate + Nicotinamide adenine dinucleotide | cytosol | 1.17.1.2 | 206672.9.peg.218 | -
IPDPS2: isopentenyl-diphosphateNAD(P)+ oxidoreductase | 1-hydroxy-2-methyl-2-(E)-butenyl 4-diphosphate + proton + Nicotinamide adenine dinucleotide phosphate - reduced -> Water + Isopentenyl diphosphate + Nicotinamide adenine dinucleotide phosphate | cytosol | - | 206672.9.peg.218 | -

Genes: 206672.9.peg.1387, 206672.9.peg.218, 206672.9.peg.104, 206672.9.peg.842, 206672.9.peg.105, 206672.9.peg.699, 206672.9.peg.1063